364410.3 (emmamglass/ProbioticsAndWomensHealth), a genome-scale metabolic model of Granulibacter bethesdensis: subsystems with one or two reactions
The model file names no subsystems; reactions are grouped by the subsystem or pathway that their identifiers have in BiGG, VMH, KEGG or MetaCyc, so a group may be only a fragment of its pathway.
Identifiers like plap:EAO79_14435 are KEGG genes, often of other species, which seem to stand in for this genome's matching genes.

glycerol degradation V
- Phosphoenolpyruvate + Glycerone -> Glycerone-phosphate + Pyruvate in the cytosol. Phosphoenolpyruvate:glycerone phosphotransferase (EC 2.7.1.121), encoded by plap:EAO79_14435.

D-Arginine and D-ornithine metabolism
- D-Arginine + 2-Oxo acid <-> 2-Oxo-5-guanidinopentanoate + D-Amino acid in the cytosol. D-Arginine:2-oxoglutarate aminotransferase (EC 2.6.1.21), encoded by gbh:GbCGDNIH2_1121 or shum:STHU_25910.
- D-Ornithine + 2-Oxo acid <-> 2-Oxo-5-aminovalerate + D-Amino acid in the cytosol. D-Ornithine:2-oxoglutarate aminotransferase (EC 2.6.1.21), encoded by gbh:GbCGDNIH2_1121 or shum:STHU_25910.

Biosynthesis of unsaturated fatty acids
- 3-Oxostearoyl-CoA + NADPH + H+ <-> 3-Hydroxystearoyl-CoA + NADP in the cytosol. rxn07573 (EC 1.1.1.-), encoded by gbe:GbCGDNIH1_2211 or psab:PSAB_23140 or gbe:GbCGDNIH1_0057 or tti:THITH_04725 or wfu:AXE80_11215 or afj:AFERRID_20310.

N-Glycan biosynthesis
- GDP-mannose + Dolichyl phosphate + H+ <-> Dolichyl phosphate D-mannose + GDP in the cytosol. GDPmannose:dolichyl-phosphate O-beta-D-mannosyltransferase (EC 2.4.1.83), encoded by gbs:GbCGDNIH4_1464 or thig:FE785_08585 or hadh:FRZ61_20810 or gbs:GbCGDNIH4_1450 or mtua:CSH63_09460.

superpathway of (Kdo)2-lipid A biosynthesis
- D-Ribulose5-phosphate <-> D-Arabinose5-phosphate in the cytosol. D-Arabinose-5-Phosphate Aldose-Ketose-Isomerase (EC 5.3.1.13), encoded by gbe:GbCGDNIH1_0700.

citrate lyase activation
- Dephospho-CoA + ATP <-> 2'-(5''-triphosphoribosyl)-3'-dephospho-CoA + Adenine in the cytosol. Atp:3'-Dephospho-Coa 5-Triphosphoribosyltransferase (EC 2.4.2.52, 2.7.8.25), encoded by gbc:GbCGDNIH3_0771.

molybdenum cofactor biosynthesis
- Molybdopterin + ATP <-> 5'-O-{[({[(5aR,8R,9aR)-2-amino-4-oxo-6-sulfanyl-7-sulfido-3,5,5a,8,9a,10-hexahydro-4H-pyrano[3,2-g]pteridin-8-yl]methoxy}phosphinato)oxy]phosphinato}adenosine + PPi in the cytosol. ATP:molybdopterin adenylyltransferase (EC 2.7.7.75), encoded by hol:HORIV_60920 or gbe:GbCGDNIH1_1853 or rpne:NCTC8284_03738.
- Molybdate + 5'-O-{[({[(5aR,8R,9aR)-2-amino-4-oxo-6-sulfanyl-7-sulfido-3,5,5a,8,9a,10-hexahydro-4H-pyrano[3,2-g]pteridin-8-yl]methoxy}phosphinato)oxy]phosphinato}adenosine + H+ <-> Mo-molybdopterin + H2O + AMP in the cytosol. Adenylyl-Molybdopterin:Molybdate Molybdate Transferase (Amp-Forming) (EC 2.10.1.1), encoded by suld:B5M07_13940 or gbh:GbCGDNIH2_0817 or iva:Isova_2221 or aai:AARI_04680 or ssal:SPISAL_00235.

nylon-6 oligomer degradation
- N-(6-Aminohexanoyl)-6-aminohexanoate + H2O <-> 2 Epsilcapramine in the cytosol. N-(6-Aminohexanoyl)-6-aminohexanoate amidohydrolase (EC 3.5.1.46), encoded by arr:ARUE_c40930.

C5-Branched dibasic acid metabolism
- Itaconate + ATP + CoA <-> Itaconyl-CoA + ADP + Phosphate in the cytosol. Itaconate--CoA ligase (ADP-forming) (EC 6.2.1.5), encoded by gbe:GbCGDNIH1_2069 or gbe:GbCGDNIH1_2070.
- L-Citramalyl-CoA <-> Pyruvate + Acetyl-CoA in the cytosol. (3S)-Citramalyl-Coa Pyruvate-Lyase (Acetyl-Coa-Forming) (EC 4.1.3.24, 4.1.3.25), encoded by gbe:GbCGDNIH1_0055.

Aminoacyl-tRNA biosynthesis
- Glu-tRNA(Gln) + H2O + ATP + L-Glutamine <-> Gln-tRNA(Gln) + ADP + Phosphate + L-Glutamate + H+ in the cytosol. Glu-Trna(Gln):L-Glutamine Amido-Ligase(Adp-Forming) (EC 6.3.5.7), encoded by gbe:GbCGDNIH1_0950 or gbh:GbCGDNIH2_0952 or gbh:GbCGDNIH2_0953.
- Asn-tRNA(Asn) + ADP + Phosphate + L-Glutamate + 2 H+ <-> Asp-tRNA(Asn) + H2O + ATP + L-Glutamine in the cytosol. Asp-tRNA(Asn):L-glutamine amido-ligase (ADP-forming) (EC 6.3.5.6), encoded by gbe:GbCGDNIH1_0950 or gbh:GbCGDNIH2_0952 or gbh:GbCGDNIH2_0953.

superpathway of seleno-compound metabolism
- O-Acetyl-L-serine + Selenide <-> Selenocysteine + Acetate in the cytosol. O3-Acetyl-L-serine acetate-lyase (adding hydrogen sulfide) (EC 2.5.1.47), encoded by pfla:Pflav_073950 or gbe:GbCGDNIH1_1397 or lyj:FKV23_03720 or gbe:GbCGDNIH1_0906.

Sphingolipid metabolism
- UDP-glucose + Ceramide <-> Glucocerebroside + UDP in the cytosol. UDPglucose:N-acylsphingosine D-glucosyltransferase (EC 2.4.1.80), encoded by gbc:GbCGDNIH3_2402.
- Cerebroside + 5-acetamido-3,5-dideoxy-D-glycero-beta-D-galacto-non-2-ulopyranosonate <-> GM4 + H2O in the cytosol. Acylneuraminyl hydrolase (EC 3.2.1.18), encoded by roo:G5S37_06950.

Kdo transfer to lipid IVA III (Chlamydia)
- CMP-KDO + kdo2-lipid iva <-> Kdo3-lipid IVA + CMP + H+ in the cytosol. Cmp-3-Deoxy-D-Manno-Oct-2-Ulosonate:(Kdo)2-Lipid Iva 3-Deoxy-D-Manno-Oct-2-Ulosonate Transferase [(2->8) Glycosidic Bond-Forming] (EC 2.4.99.14), encoded by aace:A0U92_05830 or gbe:GbCGDNIH1_2245 or hhl:Halha_2401 or hor:Hore_18890.

cyanate degradation
- H+ + H2CO3 <-> H2O + CO2 in the cytosol. Carbonic acid hydro-lyase (EC 4.2.1.1), encoded by gbh:GbCGDNIH2_1902 or gbe:GbCGDNIH1_0056.

pyruvate fermentation to acetate and lactate I
- NAD + CoA + Pyruvate <-> NADH + CO2 + Acetyl-CoA in the cytosol. Pyruvate Dehydrogenase (EC 1.2.1.-, 1.2.1.M10, 1.2.4.1), encoded by gbc:GbCGDNIH3_1183 or dor:Desor_4331 or azt:TSH58p_29205 or gbc:GbCGDNIH3_1184 or gbs:GbCGDNIH4_1187 or gbs:GbCGDNIH4_2066 or gbc:GbCGDNIH3_1185.

Galactose metabolism
- UDP-glucose <-> UDP-galactose in the cytosol. 4-epimerase (EC 5.1.3.2), encoded by palg:HFP57_15710 or peh:Spb1_14180 or gbs:GbCGDNIH4_1626 or pvo:PVOR_19054 or noh:G5V57_01460.
- Sucrose + H2O <-> D-Fructose + ALPHA-D-GLUCOSE in the cytosol. Sucrose Alpha-Glucohydrolase (EC 3.2.1.10, 3.2.1.20, 3.2.1.26), encoded by acm:AciX9_0202.

Arachidonic acid metabolism
- 15(S)-HPETE + 2 GSH -> Oxidized glutathione + 15(S)-HETE + H2O in the cytosol. Glutathione: 15-HPETE oxidoreductase (EC 1.11.1.9), encoded by tmo:TMO_0404 or gbc:GbCGDNIH3_1033.
- 5(S)-HPETE + 2 GSH -> 5-HETE + H2O + Oxidized glutathione in the cytosol. Glutathione: 5-HPETE oxidoreductase (EC 1.11.1.9), encoded by tmo:TMO_0404 or gbc:GbCGDNIH3_1033.

Naphthalene degradation
- (2-Naphthyl)methanol + NAD <-> 2-Naphthaldehyde + NADH + H+ in the cytosol. Alcohol:Nad+ Oxidoreductase (EC 1.1.1.1), encoded by paej:H70737_30070 or bxe:Bxe_C1266.
- 1-Naphthalenemethanol + NAD <-> 1-Naphthaldehyde + NADH + H+ in the cytosol. 1-Hydroxymethylnaphthalene:Nad+ Oxidoreductase (EC 1.1.1.1), encoded by paej:H70737_30070 or bxe:Bxe_C1266.

Retinol metabolism
- Retinol + NAD <-> Retinal + NADH + H+ in the cytosol. Retinol Dehydrogenase (EC 1.1.1.1, 1.1.1.105), encoded by paej:H70737_30070 or bxe:Bxe_C1266.

sulfide oxidation III (persulfide dioxygenase)
- S-Sulfanylglutathione + H2O + O2 -> GSH + H+ + Sulfite in the cytosol. S-sulfanylglutathione:oxygen oxidoreductase (EC 1.13.11.18), encoded by hyc:E5678_19905 or htr:EPV75_05195.

Lipoic acid metabolism
- Apoprotein + Octanoyl-ACP <-> Protein N6-(octanoyl)lysine + H+ + ACP in the cytosol. octanoyl-[acp]:protein N6-octanoyltransferase (EC 2.3.1.181), encoded by pah:Poras_1205 or gbh:GbCGDNIH2_0587.

enterobacterial common antigen biosynthesis
- Undecaprenylphosphate + UDP-N-acetylglucosamine <-> Undecaprenyl diphospho N-acetyl-glucosamine + UMP in the cytosol. Udp-N-Acetyl-D-Glucosamine:Undecaprenyl-Phosphate N-Acetyl-D-Glucosamine Phosphotransferase (EC 2.7.8.33), encoded by gbc:GbCGDNIH3_0162.

Carbon fixation pathways in prokaryotes
- NADP + Propionyl-CoA <-> Acrylyl-CoA + NADPH + H+ in the cytosol. Propanoyl-Coa:Nadp+ 2-Oxidoreductase, Nucleus (EC 1.3.1.-, 1.3.1.84), encoded by llu:AKJ09_03010 or niy:FQ775_13560.

Ether lipid metabolism
- Plasmenylethanolamine + H2O <-> Aminoethanol + 2-Acyl-1-(1-alkenyl)-sn-glycero-3-phosphate + H+ in the cytosol. R07385 (EC 3.1.4.4), encoded by hna:Hneap_2217.

Propanoate metabolism
- Propionate + ATP -> Propionyladenylate + PPi in the cytosol. ATP:propanoate adenyltransferase (EC 6.2.1.1, 6.2.1.17), encoded by lok:Loa_02491 or gbs:GbCGDNIH4_0265.
- CoA + Propionyladenylate <-> AMP + H+ + Propionyl-CoA in the cytosol. Propionyladenylate:Coa Propionyltransferase (EC 6.2.1.1, 6.2.1.17), encoded by lok:Loa_02491 or gbs:GbCGDNIH4_0265.

beta-alanine biosynthesis II
- ATP + CoA + Propionate -> PPi + AMP + H+ + Propionyl-CoA in the cytosol. Propionate--Coa Ligase (EC 6.2.1.1, 6.2.1.17), encoded by lok:Loa_02491 or gbs:GbCGDNIH4_0265.

Ascorbate and aldarate metabolism
- L-Galactose 1-phosphate + H2O -> Phosphate + L-Galactose in the cytosol. Rxnqt-4142 (EC 3.1.3.-, 3.1.3.93), encoded by gbe:GbCGDNIH1_1991.
- L-Galactose + NAD <-> L-Galactono-1,4-lactone + NADH + H+ in the cytosol. L-Galactose:Nad+ 1-Oxidoreductase (EC 1.1.1.122, 1.1.1.316), encoded by hadh:FRZ61_39140.

Toluene degradation
- 2-Chloro-5-methyl-cis-dienelactone + H2O <-> 2-Chloro-5-methylmaleylacetate + H+ in the cytosol. Dienelactone Hydrolase (EC 3.1.1.45), encoded by llu:AKJ09_01258 or gbs:GbCGDNIH4_1367 or mico:GDR74_03035.
- 3-Chloro-2-methylmaleylacetate + H+ -> 3-Chloro-2-methyldienelactone + H2O in the cytosol. Dienelactone Hydrolase (EC 3.1.1.45), encoded by llu:AKJ09_01258 or gbs:GbCGDNIH4_1367 or mico:GDR74_03035.

superpathway of cytosolic glycolysis (plants), pyruvate dehydrogenase and TCA cycle
- NAD + CoA + 2-Oxoglutarate <-> NADH + CO2 + Succinyl-CoA in the cytosol. 2-Oxoglutarate dehydrogenase complex (EC 1.2.1.M9, 1.2.4.2, 1.8.1.4), encoded by gbs:GbCGDNIH4_1187 or gbs:GbCGDNIH4_2067 or gbs:GbCGDNIH4_2068 or gbs:GbCGDNIH4_2066.

Sesquiterpenoid and triterpenoid biosynthesis
- Supraene + H2O -> 22-Hopanol in the cytosol. squalene mutase (cyclizing) (EC 4.2.1.129), encoded by plh:VT85_20580 or mtun:MTUNDRAET4_2106 or gbc:GbCGDNIH3_2107.
- Supraene -> Diploptene in the cytosol. squalene mutase (cyclizing) (EC 5.4.99.17), encoded by plh:VT85_20580 or mtun:MTUNDRAET4_2106 or gbc:GbCGDNIH3_2107.

Phosphonate and phosphinate metabolism
- Demethylphosphinothricin + Acetyl-CoA <-> N-Adpt + CoA + H+ in the cytosol. acetyl-CoA:demethylphosphinothricin N-acetyltransferase (EC 2.3.1.-, 2.3.1.183), encoded by gho:AL542_16205.

Butanoate metabolism
- 4-Hydroxybutanoate + Acetyl-CoA <-> 4-Hydroxybutyryl-CoA + Acetate in the cytosol. RXN-8889 (EC 2.8.3.-), encoded by arf:AR1Y2_2846.

Penicillin and cephalosporin biosynthesis
- Penam + H2O <-> 6-Aminopenicillanate + Carboxylic acid in the cytosol. Penicillin amidohydrolase (EC 3.5.1.11), encoded by gbc:GbCGDNIH3_0997.

fatty acid beta-oxidation II (peroxisome)
- Hexanoyl-CoA + O2 -> (2E)-Hexenoyl-CoA + H2O2 in the cytosol. Acyl-Coa Oxidase (EC 1.3.3.6), encoded by ctc:CTC_01387 or fnu:FN1424.

Geraniol degradation
- (2E)-5-Methylhexa-2,4-dienoyl-CoA + H2O <-> 3-Hydroxy-5-methylhex-4-enoyl-CoA in the cytosol. 3-hydroxy-5-methylhex-4-enoyl-CoA hydro-lyase (EC 4.2.1.-, 4.2.1.17), encoded by gbs:GbCGDNIH4_1815.

unsaturated, even numbered fatty acid beta-oxidation
- 3-Hydroxybutanoyl-CoA <-> H2O + Crotonyl-CoA in the cytosol. Atech2 (EC 4.2.1.119, 4.2.1.17, 4.2.1.55), encoded by gbs:GbCGDNIH4_1815 or dex:HWD60_13890.

Biosynthesis of ansamycins
- Aminofructose 6-phosphate + ribose-5-phosphate <-> Iminoerythrose 4-phosphate + Sedoheptulose7-phosphate in the cytosol. 1-deoxy-1-imino-D-erythrose 4-phosphate synthase (EC 2.2.1.1), encoded by gbc:GbCGDNIH3_0856.

S-methyl-5'-thioadenosine degradation III
- H2O + H+ + 5-Methylthioadenosine <-> 5'-Deoxy-5'-methylthioinosine + NH3 in the cytosol. S-Methyl-5'-Thioadenosine Amidohydrolase (EC 3.5.4.31), encoded by strr:EKD16_15885.

Tropane, piperidine and pyridine alkaloid biosynthesis
- 2 Putrescine <-> Homospermidine + NH3 in the cytosol. Putrescine:putrescine 4-aminobutyltransferase (ammonia-forming) (EC 2.5.1.44), encoded by gbs:GbCGDNIH4_0521.

Phenylpropanoid biosynthesis
- beta-D-Glucosyl-2-coumarinate + H2O <-> 2-Coumarinate + beta-D-Glucose in the cytosol. Beta-D-Glucosyl-2-Coumarinate Glucohydrolase (EC 3.2.1.21), encoded by sde:Sde_2497.

Steroid degradation
- 1,4-Androstadiene-3,17-dione + NADH + O2 + H+ -> 9alpha-Hydroxyandrosta-1,4-diene-3,17-dione + H2O + NAD in the cytosol. Androsta-1,4-Diene-3,17-Dione,Nadh:Oxygen Oxidoreductase (9Alpha-Hydroxylating) (EC 1.14.13.142), encoded by mva:Mvan_4186.

Biosynthesis of 12-, 14- and 16-membered macrolides
- Demethylmacrocin + S-Adenosyl-L-methionine <-> Macrocin + S-Adenosyl-homocysteine + H+ in the cytosol. S-Adenosyl-L-methionine:demethylmacrocin 2'''-O-methyltransferase (EC 2.1.1.102), encoded by ag:AAD12164.

acetyl-CoA fermentation to butanoate II
- 3-Hydroxybutanoyl-CoA + NADP <-> NADPH + H+ + Acetoacetyl-CoA in the cytosol. (S)-3-Hydroxybutanoyl-CoA:NADP+ oxidoreductase (EC 1.1.1.157, 1.1.1.36), encoded by gbh:GbCGDNIH2_2092.

Polyketide sugar unit biosynthesis
- dTDP-3-oxo-4,6-dideoxy-D-glucose + L-Glutamate <-> dTDP-3-amino-3,4,6-trideoxy-D-glucose + 2-Oxoglutarate in the cytosol. Dtdp-3-Amino-3,4,6-Trideoxy-D-Glucose:2-Oxoglutarate Aminotransferase (EC 2.6.1.-), encoded by ahg:AHOG_15460.

L-lysine biosynthesis I
- Pyruvate + L-Aspartate4-semialdehyde -> Dihydrodipicolinate + 2 H2O + H+ in the cytosol. L-Aspartate-4-Semialdehyde Hydro-Lyase (Adding Pyruvate And Cyclizing) (EC 4.2.1.52), no gene assigned.

iron reduction and absorption
- 2 Fe2+ [extracellular] <-> 2 Fe2+ [cytosol]. RXN-9458.ce, no gene assigned.

nitrate reduction I (denitrification)
- Nitrite [extracellular] + Nitrate [extracellular] <-> Nitrite [cytosol] + Nitrate [cytosol]. nitrate transport in via nitrite antiport, no gene assigned.

superpathway of fatty acid biosynthesis initiation (E. coli)
- Malonyl-acyl-carrierprotein- <-> CO2 + Acetyl-ACP in the cytosol. Malonyl-[Acyl-Carrier-Protein] Carboxy-Lyase (EC 2.3.1.-, 2.3.1.41, 4.1.1.-), no gene assigned.

9-decynoate biosynthesis
- Decanoate + ATP + ACP <-> PPi + AMP + H+ + Decanoyl-ACP in the cytosol. acyl-[acyl-carrier-protein] synthetase  (n-C10:0) (EC 6.2.1.20), no gene assigned.

mevalonate pathway II (archaea)
- H+ + 5-phosphomevalonate -> H2O + CO2 + Isopentenyl phosphate in the cytosol. phosphomevalonate decarboxylase, no gene assigned.

poly(ribitol phosphate) wall teichoic acid biosynthesis I (B. subtilis)
- UDP-N-acetyl-D-mannosamine + Undecaprenyl diphospho N-acetyl-glucosamine <-> N-Acetyl-beta-D-mannosaminyl-1,4-N-acetyl-D- glucosaminyldiphosphoundecaprenol + UDP in the cytosol. Udp-N-Acetyl-D-Mannosamine:N-Acetyl-Beta-D-Glucosaminyldiphosphoundecaprenol Beta-1,4-N-Acetylmannosaminyltransferase (EC 2.4.1.187), no gene assigned.

Synthesis and degradation of ketone bodies
- H2O + Acetyl-CoA + Acetoacetyl-CoA -> HMG-CoA + CoA + H+ in the cytosol. Acetyl-Coa:Acetoacetyl-Coa C-Acetyltransferase (Thioester-Hydrolysing, Carboxymethyl-Forming) (EC 2.3.3.10, 4.1.3.5), no gene assigned.

rubber biosynthesis
- Isopentenyldiphosphate + Farnesyldiphosphate -> trans,trans,cis-Geranylgeranyl diphosphate + PPi + H+ in the cytosol. Farnesyl Diphosphate:Isopentenyl Diphosphate Farnesyl Cistransferase (EC 2.5.1.-), no gene assigned.

nitrite-dependent anaerobic methane oxidation
- 2 NO <-> O2 + N2 in the cytosol. R09996, no gene assigned.

pyoverdine I biosynthesis
- L-2,4-Diaminobutyrate + 2 N5-formyl-N5-hydroxy-L-ornithine + 11 ATP + L-Glutamate + L-Lysine + L-Arginine + 2 L-Serine + L-Tyrosine + 2 L-Threonine <-> ferribactin + H2O + 11 PPi + 11 AMP + 22 H+ in the cytosol. rxn42091_c, no gene assigned.
- 2 N5-formyl-N5-hydroxy-L-ornithine + L-Glutamate + L-Lysine + L-Arginine + 2 L-Serine + L-Tyrosine + 2 L-Threonine + L-2,4-Diaminobutyrate <-> ferribactin + 12 H2O in the cytosol. RXN-11126, no gene assigned.

capsaicin biosynthesis
- Isobutyryl-CoA + 3 H2O + H+ + 2 Malonyl-acyl-carrierprotein- <-> (E)-8-methyl-6-nonenoate + 4 O2 + CoA + 2 ACP in the cytosol. RXN-8926, no gene assigned.
- 9 NADPH + 8 H+ + Isobutyryl-CoA + 2 Malonyl-acyl-carrierprotein- <-> 5 H2O + 9 NADP + CoA + 2 ACP + (E)-8-methyl-6-nonenoate in the cytosol. rxn41088_c, no gene assigned.